# Degradation of aromatic compounds - Francisella tularensis subsp. holarctica VT68
KEGG pathway ftv01220
Organism: Francisella tularensis subsp. holarctica VT68 (Prokaryotes > Bacteria > other Gammaproteobacteria > Francisella)
The steps and any description are KEGG's general ones. This genome's genes are matched to them by orthology.
Class: Pathway map

[Reactions]
1-Hydroxymethylnaphthalene => 1-Naphthaldehyde. 1-Hydroxymethylnaphthalene + NAD+ <=> 1-Naphthaldehyde + NADH + H+ (R06917, EC 1.1.1.1). Catalysed by S-(hydroxymethyl)glutathione dehydrogenase / alcohol dehydrogenase: CH67_674.
(2-Naphthyl)methanol => 2-Naphthaldehyde. (2-Naphthyl)methanol + NAD+ <=> 2-Naphthaldehyde + NADH + H+ (R06927, EC 1.1.1.1). Catalysed by S-(hydroxymethyl)glutathione dehydrogenase / alcohol dehydrogenase: CH67_674.
